One subsystem of KBase model GCF_000025405.2, a genome-scale metabolic model of Pantoea ananatis LMG 20103: 111 reactions and 19 genes.
The model file names no subsystems; reactions are grouped by the subsystem or pathway that their identifiers have in BiGG, VMH, KEGG or MetaCyc, so a group may be only a fragment of its pathway.

1. Lysophospholipase L1 (2-acylglycerophosphoethanolamine, n-C16:1) (periplasm), EC 3.1.1.5
   H2O + 1-Acyl-sn-glycero-3-phosphoethanolamine hexadec-9-enoyl <-> H+ + Glycerophosphoethanolamine + hexadecenoate  (cytosol)
   Genes: PANA_RS00930

2. Lysophospholipase L2 (2-acylglycerophosphoethanolamine, n-C12:0), EC 3.1.1.5
   H2O + 2-Acyl-sn-glycero-3-phosphoethanolamine dodecanoyl <-> H+ + Glycerophosphoethanolamine + ddca  (cytosol)
   Genes: PANA_RS00930

3. Lysophospholipase L1 (2-acylglycerophosphoethanolamine, n-C18:1) (periplasm), EC 3.1.1.5
   H2O + L-2-Lysophosphatidylethanolamine <-> H+ + Glycerophosphoethanolamine + octadecenoate  (cytosol)
   Genes: PANA_RS00930

4. Lysophospholipase L2 (2-acylglycerophosphoethanolamine, n-C16:0), EC 3.1.1.5
   H2O + 2-Acyl-sn-glycero-3-phosphoethanolamine (n-C16:0) <-> H+ + Palmitate + Glycerophosphoethanolamine  (cytosol)
   Genes: PANA_RS00930

5. Lysophospholipase L1 (2-acylglycerophosphotidate, n-C16:0) (periplasm), EC 3.1.1.5
   H2O + 1-hexadecanoyl-sn-glycerol 3-phosphate <-> 2 H+ + Glycerol-3-phosphate + Palmitate  (cytosol)
   Genes: PANA_RS00930

6. Lysophospholipase L2 (2-acylglycerophosphotidate, n-C12:0), EC 3.1.1.5
   H2O + 2-dodecanoyl-sn-glycerol 3-phosphate <-> 2 H+ + Glycerol-3-phosphate + ddca  (cytosol)
   Genes: PANA_RS00930

7. Lysophospholipase L1 (2-acylglycerophosphotidate, n-C12:0) (periplasm), EC 3.1.1.5
   H2O + 1-dodecanoyl-sn-glycerol 3-phosphate <-> H+ + Glycerol-3-phosphate + ddca  (cytosol)
   Genes: PANA_RS00930

8. Lysophospholipase L2 (2-acylglycerophosphotidate, n-C18:1), EC 3.1.1.5
   H2O + 2-octadec-11-enoyl-sn-glycerol 3-phosphate <-> 2 H+ + Glycerol-3-phosphate + octadecenoate  (cytosol)
   Genes: PANA_RS00930

9. Lysophospholipase L1 (2-acylglycerophosphotidate, n-C18:1) (periplasm), EC 3.1.1.5
   H2O + 1-octadec-11-enoyl-sn-glycerol 3-phosphate <-> 2 H+ + Glycerol-3-phosphate + octadecenoate  (cytosol)
   Genes: PANA_RS00930

10. sn-Glycerol-3-phosphate:NADP+ 2-oxidoreductase, EC 1.1.1.94
   NADP + Glycerol-3-phosphate <-> NADPH + H+ + Glycerone-phosphate  (cytosol)
   Genes: PANA_RS19715
   KEGG R00844

11. sn-Glycerol-3-phosphate:NAD+ 2-oxidoreductase, EC 1.1.1.8, 1.1.1.94
   NAD + Glycerol-3-phosphate <-> NADH + H+ + Glycerone-phosphate  (cytosol)
   Genes: PANA_RS19715
   KEGG R00842

12. sn-Glycerol-3-phosphate:(acceptor) 2-oxidoreductase, EC 1.1.5.3, 1.1.99.5
   FAD + H+ + Glycerol-3-phosphate <-> Glycerone-phosphate + FADH2  (cytosol)
   Genes: PANA_RS18755
   KEGG R00848

13. glycerol-3-phosphate acyltransferase (C18:0), EC 2.3.1.15
   H+ + Glycerol-3-phosphate + Octadecanoyl-ACP -> ACP + 1-octadecanoyl-sn-glycerol 3-phosphate  (cytosol)
   Genes: PANA_RS01380 or (PANA_RS17185 and PANA_RS07570)

14. Lysophospholipase L1 (2-acylglycerophosphotidate, n-C18:0) (periplasm), EC 3.1.1.5
   H2O + 1-octadecanoyl-sn-glycerol 3-phosphate <-> H+ + Glycerol-3-phosphate + ocdca  (cytosol)
   Genes: PANA_RS00930

15. Phosphatidylglycerol synthase (n-C16:0), EC 2.7.8.5
   Glycerol-3-phosphate + CDP-1,2-dihexadecanoylglycerol <-> CMP + Phosphatidylglycerophosphate dihexadecanoyl  (cytosol)
   Genes: PANA_RS07270

16. phosphatidylglycerol phosphate phosphatase (n-C16:0), EC 3.1.3.27
   H2O + Phosphatidylglycerophosphate dihexadecanoyl -> Phosphate + H+ + Phosphatidylglycerol dihexadecanoyl  (cytosol)
   Genes: PANA_RS05010 or PANA_RS10435

17. Phosphatidylglycerol synthase (n-C18:1), EC 2.7.8.5
   Glycerol-3-phosphate + CDP-1,2-dioctadec-11-enoylglycerol <-> CMP + Phosphatidylglycerophosphate dioctadec-11-enoyl  (cytosol)
   Genes: PANA_RS07270

18. phosphatidylglycerol phosphate phosphatase (n-C18:1), EC 3.1.3.27
   H2O + Phosphatidylglycerophosphate dioctadec-11-enoyl -> Phosphate + H+ + Phosphatidylglycerol dioctadec-11-enoyl  (cytosol)
   Genes: PANA_RS05010 or PANA_RS10435

19. Lysophospholipase L2 (2-acylglycerophosphotidate, n-C18:0), EC 3.1.1.5
   H2O + 2-octadecanoyl-sn-glycerol 3-phosphate <-> 2 H+ + Glycerol-3-phosphate + ocdca  (cytosol)
   Genes: PANA_RS00930

20. Lysophospholipase L2 (2-acylglycerophosphotidate, n-C16:1), EC 3.1.1.5
   H2O + 2-hexadec-9-enoyl-sn-glycerol 3-phosphate <-> 2 H+ + Glycerol-3-phosphate + hexadecenoate  (cytosol)
   Genes: PANA_RS00930

21. glycerol-3-phosphate acyltransferase (C12:0), EC 2.3.1.15
   Glycerol-3-phosphate + Dodecanoyl-ACP -> ACP + 1-dodecanoyl-sn-glycerol 3-phosphate  (cytosol)
   Genes: PANA_RS01380 or (PANA_RS17185 and PANA_RS07570)

22. 1-tetradecanoyl-sn-glycerol 3-phosphate O-acyltransferase (n-C12:0), EC 2.3.1.51
   H+ + Dodecanoyl-ACP + 1-dodecanoyl-sn-glycerol 3-phosphate -> ACP + 1,2-didodecanoyl-sn-glycerol 3-phosphate  (cytosol)
   Genes: PANA_RS17040

23. CDP-diacylglycerol synthetase (n-C12:0), EC 2.7.7.41
   CTP + 1,2-didodecanoyl-sn-glycerol 3-phosphate <-> PPi + H+ + CDP-1,2-didodecanoylglycerol  (cytosol)
   Genes: PANA_RS04105

24. Phosphatidylserine syntase (n-C12:0), EC 2.7.8.8
   L-Serine + CDP-1,2-didodecanoylglycerol -> CMP + 2 H+ + phosphatidylserine didodecanoyl  (cytosol)
   Genes: PANA_RS15220

25. Phosphatidylserine decarboxylase (n-C12:0), EC 4.1.1.65
   2 H+ + phosphatidylserine didodecanoyl <-> CO2 + phosphatidylethanolamine didodecanoyl  (cytosol)
   Genes: PANA_RS17990

26. CDP-Diacylglycerol pyrophostatase (n-C12:0), EC 3.6.1.26
   H2O + CDP-1,2-didodecanoylglycerol -> CMP + H+ + 1,2-didodecanoyl-sn-glycerol 3-phosphate  (cytosol)
   Genes: PANA_RS19665 and PANA_RS20945

27. diacylglycerol kinase (n-C12:0), EC 2.7.1.107
   ATP + 1,2-Diacyl-sn-glycerol didodecanoyl <-> ADP + 1,2-didodecanoyl-sn-glycerol 3-phosphate  (cytosol)
   Genes: PANA_RS01385

28. Phosphatidylglycerol synthase (n-C12:0), EC 2.7.8.5
   Glycerol-3-phosphate + CDP-1,2-didodecanoylglycerol <-> CMP + Phosphatidylglycerophosphate didodecanoyl  (cytosol)
   Genes: PANA_RS07270

29. phosphatidylglycerol phosphate phosphatase (n-C14:0), EC 3.1.3.27
   H2O + Phosphatidylglycerophosphate didodecanoyl -> Phosphate + H+ + Phosphatidylglycerol didodecanoyl  (cytosol)
   Genes: PANA_RS05010 or PANA_RS10435

30. Phosphatidylglycerol synthase (n-C18:0), EC 2.7.8.5
   Glycerol-3-phosphate + CDP-1,2-dioctadecanoylglycerol <-> CMP + Phosphatidylglycerophosphate dioctadecanoyl  (cytosol)
   Genes: PANA_RS07270

31. phosphatidylglycerol phosphate phosphatase (n-C18:0), EC 3.1.3.27
   H2O + Phosphatidylglycerophosphate dioctadecanoyl -> Phosphate + H+ + Phosphatidylglycerol dioctadecanoyl  (cytosol)
   Genes: PANA_RS05010 or PANA_RS10435

32. Lysophospholipase L2 (2-acylglycerophosphotidate, n-C16:0), EC 3.1.1.5
   H2O + 2-hexadecanoyl-sn-glycerol 3-phosphate <-> 2 H+ + Glycerol-3-phosphate + Palmitate  (cytosol)
   Genes: PANA_RS00930

33. glycerol-3-phosphate acyltransferase (C14:0), EC 2.3.1.15
   Glycerol-3-phosphate + Myristoyl-ACP -> ACP + 1-tetradecanoyl-sn-glycerol 3-phosphate  (cytosol)
   Genes: PANA_RS01380 or (PANA_RS17185 and PANA_RS07570)

34. 1-tetradecanoyl-sn-glycerol 3-phosphate O-acyltransferase (n-C14:0), EC 2.3.1.51
   H+ + Myristoyl-ACP + 1-tetradecanoyl-sn-glycerol 3-phosphate -> ACP + 1,2-ditetradecanoyl-sn-glycerol 3-phosphate  (cytosol)
   Genes: PANA_RS17040

35. CDP-diacylglycerol synthetase (n-C14:0), EC 2.7.7.41
   CTP + 1,2-ditetradecanoyl-sn-glycerol 3-phosphate <-> PPi + H+ + CDP-1,2-ditetradecanoylglycerol  (cytosol)
   Genes: PANA_RS04105

36. Phosphatidylserine syntase (n-C14:0), EC 2.7.8.8
   L-Serine + CDP-1,2-ditetradecanoylglycerol -> CMP + 2 H+ + phosphatidylserine ditetradecanoyl  (cytosol)
   Genes: PANA_RS15220

37. Phosphatidylserine decarboxylase (n-C14:0), EC 4.1.1.65
   2 H+ + phosphatidylserine ditetradecanoyl <-> CO2 + phosphatidylethanolamine ditetradecanoyl  (cytosol)
   Genes: PANA_RS17990

38. CDP-Diacylglycerol pyrophostatase (n-C14:0), EC 3.6.1.26
   H2O + CDP-1,2-ditetradecanoylglycerol -> CMP + H+ + 1,2-ditetradecanoyl-sn-glycerol 3-phosphate  (cytosol)
   Genes: PANA_RS19665 and PANA_RS20945

39. diacylglycerol kinase (n-C14:0), EC 2.7.1.107
   ATP + 1,2-Diacyl-sn-glycerol ditetradecanoyl <-> ADP + 1,2-ditetradecanoyl-sn-glycerol 3-phosphate  (cytosol)
   Genes: PANA_RS01385

40. Phosphatidylglycerol synthase (n-C14:0), EC 2.7.8.5
   Glycerol-3-phosphate + CDP-1,2-ditetradecanoylglycerol <-> CMP + Phosphatidylglycerophosphate ditetradecanoyl  (cytosol)
   Genes: PANA_RS07270

41. phosphatidylglycerol phosphate phosphatase (n-C14:0), EC 3.1.3.27
   H2O + Phosphatidylglycerophosphate ditetradecanoyl -> Phosphate + H+ + Phosphatidylglycerol ditetradecanoyl  (cytosol)
   Genes: PANA_RS05010 or PANA_RS10435

42. Lysophospholipase L1 (2-acylglycerophosphotidate, n-C14:0) (periplasm), EC 3.1.1.5
   H2O + 1-tetradecanoyl-sn-glycerol 3-phosphate <-> H+ + Glycerol-3-phosphate + Myristic acid  (cytosol)
   Genes: PANA_RS00930

43. glycerol-3-phosphate acyltransferase (C18:1), EC 2.3.1.15
   2 H+ + Glycerol-3-phosphate + Octadecenoyl-ACP -> ACP + 1-octadec-11-enoyl-sn-glycerol 3-phosphate  (cytosol)
   Genes: PANA_RS01380 or (PANA_RS17185 and PANA_RS07570)

44. 1-octadec-7-enoyl-sn-glycerol 3-phosphate O-acyltransferase (n-C18:1), EC 2.3.1.51
   H+ + Octadecenoyl-ACP + 1-octadec-11-enoyl-sn-glycerol 3-phosphate -> ACP + 1,2-dioctadec-11-enoyl-sn-glycerol 3-phosphate  (cytosol)
   Genes: PANA_RS17040

45. diacylglycerol kinase (n-C18:1), EC 2.7.1.107
   ATP + 1,2-Diacyl-sn-glycerol dioctadec-11-enoyl <-> ADP + 1,2-dioctadec-11-enoyl-sn-glycerol 3-phosphate  (cytosol)
   Genes: PANA_RS01385

46. CDP-diacylglycerol synthetase (n-C18:1), EC 2.7.7.41
   CTP + 1,2-dioctadec-11-enoyl-sn-glycerol 3-phosphate <-> PPi + H+ + CDP-1,2-dioctadec-11-enoylglycerol  (cytosol)
   Genes: PANA_RS04105

47. CDP-Diacylglycerol pyrophostatase (n-C18:1), EC 3.6.1.26
   H2O + CDP-1,2-dioctadec-11-enoylglycerol -> CMP + H+ + 1,2-dioctadec-11-enoyl-sn-glycerol 3-phosphate  (cytosol)
   Genes: PANA_RS19665 and PANA_RS20945

48. Phosphatidylserine syntase (n-C18:1), EC 2.7.8.8
   L-Serine + CDP-1,2-dioctadec-11-enoylglycerol -> CMP + 2 H+ + phosphatidylserine dioctadec-11-enoyl  (cytosol)
   Genes: PANA_RS15220

49. Phosphatidylserine decarboxylase (n-C18:1), EC 4.1.1.65
   2 H+ + phosphatidylserine dioctadec-11-enoyl <-> CO2 + phosphatidylethanolamine dioctadec-11-enoyl  (cytosol)
   Genes: PANA_RS17990

50. Phosphatidylglycerol synthase (n-C14:1), EC 2.7.8.5
   Glycerol-3-phosphate + CDP-1,2-ditetradec-7-enoylglycerol <-> CMP + Phosphatidylglycerophosphate ditetradec-7-enoyl  (cytosol)
   Genes: PANA_RS07270

51. phosphatidylglycerol phosphate phosphatase (n-C14:1), EC 3.1.3.27
   H2O + Phosphatidylglycerophosphate ditetradec-7-enoyl -> Phosphate + H+ + Phosphatidylglycerol ditetradec-7-enoyl  (cytosol)
   Genes: PANA_RS05010 or PANA_RS10435

52. Lysophospholipase L2 (2-acylglycerophosphotidate, n-C14:0), EC 3.1.1.5
   H2O + 2-tetradecanoyl-sn-glycerol 3-phosphate <-> 2 H+ + Glycerol-3-phosphate + Myristic acid  (cytosol)
   Genes: PANA_RS00930

53. glycerol-3-phosphate acyltransferase (C14:1), EC 2.3.1.15
   2 H+ + Glycerol-3-phosphate + Tetradecenoyl-ACP -> ACP + 1-tetradec-7-enoyl-sn-glycerol 3-phosphate  (cytosol)
   Genes: PANA_RS01380 or (PANA_RS17185 and PANA_RS07570)

54. Lysophospholipase L1 (2-acylglycerophosphotidate, n-C14:1) (periplasm), EC 3.1.1.5
   H2O + 1-tetradec-7-enoyl-sn-glycerol 3-phosphate -> 2 H+ + Glycerol-3-phosphate + tetradecenoate  (cytosol)
   Genes: PANA_RS00930

55. glycerol-3-phosphate acyltransferase (C16:1), EC 2.3.1.15
   2 H+ + Glycerol-3-phosphate + Hexadecenoyl-ACP -> ACP + 1-hexadec-9-enoyl-sn-glycerol 3-phosphate  (cytosol)
   Genes: PANA_RS01380 or (PANA_RS17185 and PANA_RS07570)

56. 1-hexadec-7-enoyl-sn-glycerol 3-phosphate O-acyltransferase (n-C16:1), EC 2.3.1.51
   H+ + Hexadecenoyl-ACP + 1-hexadec-9-enoyl-sn-glycerol 3-phosphate -> ACP + 1,2-dihexadec-9-enoyl-sn-glycerol 3-phosphate  (cytosol)
   Genes: PANA_RS17040

57. CDP-diacylglycerol synthetase (n-C16:1), EC 2.7.7.41
   CTP + 1,2-dihexadec-9-enoyl-sn-glycerol 3-phosphate <-> PPi + H+ + CDP-1,2-dihexadec-9-enoylglycerol  (cytosol)
   Genes: PANA_RS04105

58. Phosphatidylserine syntase (n-C16:1), EC 2.7.8.8
   L-Serine + CDP-1,2-dihexadec-9-enoylglycerol -> CMP + 2 H+ + phosphatidylserine dihexadec-9-enoyl  (cytosol)
   Genes: PANA_RS15220

59. Phosphatidylserine decarboxylase (n-C16:1), EC 4.1.1.65
   2 H+ + phosphatidylserine dihexadec-9-enoyl <-> CO2 + phosphatidylethanolamine dihexadec-9enoyl  (cytosol)
   Genes: PANA_RS17990

60. CDP-Diacylglycerol pyrophostatase (n-C16:1), EC 3.6.1.26
   H2O + CDP-1,2-dihexadec-9-enoylglycerol -> CMP + H+ + 1,2-dihexadec-9-enoyl-sn-glycerol 3-phosphate  (cytosol)
   Genes: PANA_RS19665 and PANA_RS20945

61. diacylglycerol kinase (n-C16:1), EC 2.7.1.107
   ATP + 1,2-Diacyl-sn-glycerol dihexadec-9-enoyl <-> ADP + 1,2-dihexadec-9-enoyl-sn-glycerol 3-phosphate  (cytosol)
   Genes: PANA_RS01385

62. Phosphatidylglycerol synthase (n-C16:1), EC 2.7.8.5
   Glycerol-3-phosphate + CDP-1,2-dihexadec-9-enoylglycerol <-> CMP + Phosphatidylglycerophosphate dihexadec-9-enoyl  (cytosol)
   Genes: PANA_RS07270

63. phosphatidylglycerol phosphate phosphatase (n-C16:1), EC 3.1.3.27
   H2O + Phosphatidylglycerophosphate dihexadec-9-enoyl -> Phosphate + H+ + Phosphatidylglycerol dihexadec-9-enoyl  (cytosol)
   Genes: PANA_RS05010 or PANA_RS10435

64. Lysophospholipase L1 (2-acylglycerophosphotidate, n-C16:1) (periplasm), EC 3.1.1.5
   H2O + 1-hexadec-9-enoyl-sn-glycerol 3-phosphate <-> 2 H+ + Glycerol-3-phosphate + hexadecenoate  (cytosol)
   Genes: PANA_RS00930

65. glycerol-3-phosphate acyltransferase (C16:0), EC 2.3.1.15
   2 H+ + Glycerol-3-phosphate + Palmitoyl-ACP -> ACP + 1-hexadecanoyl-sn-glycerol 3-phosphate  (cytosol)
   Genes: PANA_RS01380 or (PANA_RS17185 and PANA_RS07570)

66. 1-hexadecanoyl-sn-glycerol 3-phosphate O-acyltransferase (n-C16:0), EC 2.3.1.51
   H+ + Palmitoyl-ACP + 1-hexadecanoyl-sn-glycerol 3-phosphate -> ACP + 1,2-dihexadecanoyl-sn-glycerol 3-phosphate  (cytosol)
   Genes: PANA_RS17040

67. diacylglycerol kinase (n-C16:0), EC 2.7.1.107
   ATP + 1,2-Diacyl-sn-glycerol dihexadecanoyl <-> ADP + 1,2-dihexadecanoyl-sn-glycerol 3-phosphate  (cytosol)
   Genes: PANA_RS01385

68. CDP-diacylglycerol synthetase (n-C16:0), EC 2.7.7.41
   CTP + 1,2-dihexadecanoyl-sn-glycerol 3-phosphate <-> PPi + H+ + CDP-1,2-dihexadecanoylglycerol  (cytosol)
   Genes: PANA_RS04105

69. CDP-Diacylglycerol pyrophostatase (n-C16:0), EC 3.6.1.26
   H2O + CDP-1,2-dihexadecanoylglycerol -> CMP + H+ + 1,2-dihexadecanoyl-sn-glycerol 3-phosphate  (cytosol)
   Genes: PANA_RS19665 and PANA_RS20945

70. Phosphatidylserine syntase (n-C16:0), EC 2.7.8.8
   L-Serine + CDP-1,2-dihexadecanoylglycerol -> CMP + 2 H+ + phosphatidylserine dihexadecanoyl  (cytosol)
   Genes: PANA_RS15220

71. Phosphatidylserine decarboxylase (n-C16:0), EC 4.1.1.65
   2 H+ + phosphatidylserine dihexadecanoyl <-> CO2 + phosphatidylethanolamine dihexadecanoyl  (cytosol)
   Genes: PANA_RS17990

72. Lysophospholipase L1 (2-acylglycerophosphoglycerol, n-C16:1) (periplasm), EC 3.1.1.5
   H2O + 1-Acyl-sn-glycero-3-phosphoglycerol hexadec-9-enoyl <-> H+ + Glycerophosphoglycerol + hexadecenoate  (cytosol)
   Genes: PANA_RS00930

73. Glycerophosphodiester phosphodiesterase (Glycerophosphoglycerol), EC 3.1.4.46
   H2O + Glycerophosphoglycerol -> H+ + Glycerol-3-phosphate + Glycerol  (cytosol)
   Genes: PANA_RS18840 and PANA_RS19185 and PANA_RS13730

74. Lysophospholipase L2 (2-acylglycerophosphoglycerol, n-C12:0), EC 3.1.1.5
   H2O + 2-Acyl-sn-glycero-3-phosphoglycerol dodecanoyl <-> H+ + ddca + Glycerophosphoglycerol  (cytosol)
   Genes: PANA_RS00930

75. Lysophospholipase L1 (2-acylglycerophosphoethanolamine, n-C12:0) (periplasm), EC 3.1.1.5
   H2O + 1-Acyl-sn-glycero-3-phosphoethanolamine dodecanoyl <-> H+ + Glycerophosphoethanolamine + ddca  (cytosol)
   Genes: PANA_RS00930

76. Lysophospholipase L2 (2-acylglycerophosphoethanolamine, n-C18:1), EC 3.1.1.5
   H2O + 2-Acyl-sn-glycero-3-phosphoethanolamine octadec-11-enoyl <-> H+ + Glycerophosphoethanolamine + octadecenoate  (cytosol)
   Genes: PANA_RS00930

77. Lysophospholipase L2 (2-acylglycerophosphoethanolamine, n-C14:0), EC 3.1.1.5
   H2O + 2-Acyl-sn-glycero-3-phosphoethanolamine tetradecanoyl <-> H+ + Glycerophosphoethanolamine + Myristic acid  (cytosol)
   Genes: PANA_RS00930

78. Lysophospholipase L2 (2-acylglycerophosphoethanolamine, n-C18:0), EC 3.1.1.5
   H2O + 2-Acyl-sn-glycero-3-phosphoethanolamine (n-C18:0) <-> H+ + Glycerophosphoethanolamine + ocdca  (cytosol)
   Genes: PANA_RS00930

79. Lysophospholipase L1 (2-acylglycerophosphoethanolamine, n-C14:0) (periplasm), EC 3.1.1.5
   H2O + 1-Acyl-sn-glycero-3-phosphoethanolamine tetradecanoyl <-> H+ + Glycerophosphoethanolamine + Myristic acid  (cytosol)
   Genes: PANA_RS00930

80. sn-Glycero-3-phosphoethanolamine glycerophosphohydrolase, EC 3.1.4.2, 3.1.4.46
   H2O + Glycerophosphoethanolamine -> H+ + Glycerol-3-phosphate + Aminoethanol  (cytosol)
   Genes: PANA_RS18840 and PANA_RS19185 and PANA_RS13730
   KEGG R01470

81. Lysophospholipase L1 (2-acylglycerophosphoethanolamine, n-C16:0) (periplasm), EC 3.1.1.5
   H2O + 1-Acyl-sn-glycero-3-phosphoethanolamine hexadecanoyl <-> H+ + Palmitate + Glycerophosphoethanolamine  (cytosol)
   Genes: PANA_RS00930

82. Lysophospholipase L1 (2-acylglycerophosphoglycerol, n-C16:0) (periplasm), EC 3.1.1.5
   H2O + 1-Acyl-sn-glycero-3-phosphoglycerol hexadecanoyl <-> H+ + Palmitate + Glycerophosphoglycerol  (cytosol)
   Genes: PANA_RS00930

83. Lysophospholipase L2 (2-acylglycerophosphoglycerol, n-C16:0), EC 3.1.1.5
   H2O + 2-Acyl-sn-glycero-3-phosphoglycerol hexadecanoyl <-> H+ + Palmitate + Glycerophosphoglycerol  (cytosol)
   Genes: PANA_RS00930

84. Lysophospholipase L1 (2-acylglycerophosphoglycerol, n-C18:0) (periplasm), EC 3.1.1.5
   H2O + 1-Acyl-sn-glycero-3-phosphoglycerol octadecanoyl <-> H+ + ocdca + Glycerophosphoglycerol  (cytosol)
   Genes: PANA_RS00930

85. Lysophospholipase L2 (2-acylglycerophosphoglycerol, n-C18:0), EC 3.1.1.5
   H2O + 2-Acyl-sn-glycero-3-phosphoglycerol octadecanoyl <-> H+ + ocdca + Glycerophosphoglycerol  (cytosol)
   Genes: PANA_RS00930

86. Lysophospholipase L1 (2-acylglycerophosphoglycerol, n-C14:1) (periplasm), EC 3.1.1.5
   H2O + 1-Acyl-sn-glycero-3-phosphoglycerol tetradec-7-enoyl <-> H+ + Glycerophosphoglycerol + tetradecenoate  (cytosol)
   Genes: PANA_RS00930

87. Lysophospholipase L2 (2-acylglycerophosphoglycerol, n-C14:0), EC 3.1.1.5
   H2O + 2-Acyl-sn-glycero-3-phosphoglycerol tetradecanoyl <-> H+ + Glycerophosphoglycerol + Myristic acid  (cytosol)
   Genes: PANA_RS00930

88. Lysophospholipase L2 (2-acylglycerophosphoglycerol, n-C18:1), EC 3.1.1.5
   H2O + 2-Acyl-sn-glycero-3-phosphoglycerol octadec-11-enoyl <-> H+ + Glycerophosphoglycerol + octadecenoate  (cytosol)
   Genes: PANA_RS00930

89. Lysophospholipase L1 (2-acylglycerophosphoglycerol, n-C12:0) (periplasm), EC 3.1.1.5
   H2O + 1-Acyl-sn-glycero-3-phosphoglycerol dodecanoyl <-> H+ + ddca + Glycerophosphoglycerol  (cytosol)
   Genes: PANA_RS00930

90. Lysophospholipase L1 (2-acylglycerophosphoglycerol, n-C14:0) (periplasm), EC 3.1.1.5
   H2O + 1-Acyl-sn-glycero-3-phosphoglycerol tetradecanoyl <-> H+ + Glycerophosphoglycerol + Myristic acid  (cytosol)
   Genes: PANA_RS00930

91. Lysophospholipase L1 (2-acylglycerophosphoglycerol, n-C18:1) (periplasm), EC 3.1.1.5
   H2O + 1-Acyl-sn-glycero-3-phosphoglycerol octadec-11-enoyl <-> H+ + Glycerophosphoglycerol + octadecenoate  (cytosol)
   Genes: PANA_RS00930

92. Lysophospholipase L2 (2-acylglycerophosphoglycerol, n-C16:1), EC 3.1.1.5
   H2O + 2-Acyl-sn-glycero-3-phosphoglycerol hexadec-9-enoyl <-> H+ + Glycerophosphoglycerol + hexadecenoate  (cytosol)
   Genes: PANA_RS00930

93. Lysophospholipase L2 (2-acylglycerophosphoethanolamine, n-C16:1), EC 3.1.1.5
   H2O + 2-Acyl-sn-glycero-3-phosphoethanolamine hexadec-9-enoyl <-> H+ + Glycerophosphoethanolamine + hexadecenoate  (cytosol)
   Genes: PANA_RS00930

94. Lysophospholipase L1 (2-acylglycerophosphoethanolamine, n-C14:1) (periplasm), EC 3.1.1.5
   H2O + 1-Acyl-sn-glycero-3-phosphoethanolamine tetradec-7-enoyl <-> H+ + Glycerophosphoethanolamine + tetradecenoate  (cytosol)
   Genes: PANA_RS00930

95. 1-tetradec-7-enoyl-sn-glycerol 3-phosphate O-acyltransferase (n-C14:1), EC 2.3.1.51
   H+ + Tetradecenoyl-ACP + 1-tetradec-7-enoyl-sn-glycerol 3-phosphate -> ACP + 1,2-ditetradec-7-enoyl-sn-glycerol 3-phosphate  (cytosol)
   Genes: PANA_RS17040

96. diacylglycerol kinase (n-C14:1), EC 2.7.1.107
   ATP + 1,2-Diacyl-sn-glycerol ditetradec-7-enoyl <-> ADP + 1,2-ditetradec-7-enoyl-sn-glycerol 3-phosphate  (cytosol)
   Genes: PANA_RS01385

97. CDP-diacylglycerol synthetase (n-C14:1), EC 2.7.7.41
   CTP + 1,2-ditetradec-7-enoyl-sn-glycerol 3-phosphate <-> PPi + H+ + CDP-1,2-ditetradec-7-enoylglycerol  (cytosol)
   Genes: PANA_RS04105

98. CDP-Diacylglycerol pyrophostatase (n-C14:1), EC 3.6.1.26
   H2O + CDP-1,2-ditetradec-7-enoylglycerol -> CMP + H+ + 1,2-ditetradec-7-enoyl-sn-glycerol 3-phosphate  (cytosol)
   Genes: PANA_RS19665 and PANA_RS20945

99. Phosphatidylserine syntase (n-C14:1), EC 2.7.8.8
   L-Serine + CDP-1,2-ditetradec-7-enoylglycerol -> CMP + 2 H+ + phosphatidylserine ditetradec-7-enoyl  (cytosol)
   Genes: PANA_RS15220

100. Phosphatidylserine decarboxylase (n-C14:1), EC 4.1.1.65
   2 H+ + phosphatidylserine ditetradec-7-enoyl <-> CO2 + phosphatidylethanolamine ditetradec-7-enoyl  (cytosol)
   Genes: PANA_RS17990

101. 1-octadecanoyl-sn-glycerol 3-phosphate O-acyltransferase (n-C18:0), EC 2.3.1.51
   2 H+ + Octadecanoyl-ACP + 1-octadecanoyl-sn-glycerol 3-phosphate -> ACP + 1,2-dioctadecanoyl-sn-glycerol 3-phosphate  (cytosol)
   Genes: PANA_RS17040

102. CDP-diacylglycerol synthetase (n-C18:0), EC 2.7.7.41
   CTP + 1,2-dioctadecanoyl-sn-glycerol 3-phosphate <-> PPi + H+ + CDP-1,2-dioctadecanoylglycerol  (cytosol)
   Genes: PANA_RS04105

103. Phosphatidylserine syntase (n-C18:0), EC 2.7.8.8
   L-Serine + CDP-1,2-dioctadecanoylglycerol -> CMP + 2 H+ + phosphatidylserine dioctadecanoyl  (cytosol)
   Genes: PANA_RS15220

104. Phosphatidylserine decarboxylase (n-C18:0), EC 4.1.1.65
   2 H+ + phosphatidylserine dioctadecanoyl <-> CO2 + phosphatidylethanolamine dioctadecanoyl  (cytosol)
   Genes: PANA_RS17990

105. CDP-Diacylglycerol pyrophostatase (n-C18:0), EC 3.6.1.26
   H2O + CDP-1,2-dioctadecanoylglycerol -> CMP + H+ + 1,2-dioctadecanoyl-sn-glycerol 3-phosphate  (cytosol)
   Genes: PANA_RS19665 and PANA_RS20945

106. diacylglycerol kinase (n-C18:0), EC 2.7.1.107
   ATP + 1,2-Diacyl-sn-glycerol dioctadecanoyl <-> ADP + 1,2-dioctadecanoyl-sn-glycerol 3-phosphate  (cytosol)
   Genes: PANA_RS01385

107. sn-Glycero-3-phosphocholine glycerophosphohydrolase, EC 3.1.4.2, 3.1.4.46
   H2O + Glycerophosphocholine -> H+ + Glycerol-3-phosphate + Choline  (cytosol)
   Genes: PANA_RS18840 and PANA_RS19185 and PANA_RS13730
   KEGG R01030

108. Lysophospholipase L2 (2-acylglycerophosphoglycerol, n-C14:1), EC 3.1.1.5
   H2O + 2-Acyl-sn-glycero-3-phosphoglycerol tetradec-7-enoyl -> H+ + Glycerophosphoglycerol + tetradecenoate  (cytosol)
   Genes: PANA_RS00930

109. Lysophospholipase L2 (2-acylglycerophosphoethanolamine, n-C14:1), EC 3.1.1.5
   H2O + 2-Acyl-sn-glycero-3-phosphoethanolamine tetradec-7-enoyl -> H+ + Glycerophosphoethanolamine + tetradecenoate  (cytosol)
   Genes: PANA_RS00930

110. Lysophospholipase L1 (2-acylglycerophosphoethanolamine, n-C18:0) (periplasm), EC 3.1.1.5
   H2O + H+ + L-2-Lysophosphatidylethanolamine -> Glycerophosphoethanolamine + ocdca  (cytosol)
   Genes: PANA_RS00930

111. Lysophospholipase L2 (2-acylglycerophosphotidate, n-C14:1), EC 3.1.1.5
   H2O + 2-tetradec-7-enoyl-sn-glycerol 3-phosphate -> 2 H+ + Glycerol-3-phosphate + tetradecenoate  (cytosol)
   Genes: PANA_RS00930

Genes: PANA_RS00930, PANA_RS17040, PANA_RS01385, PANA_RS04105, PANA_RS15220, PANA_RS18840, PANA_RS19185, PANA_RS13730, PANA_RS19665, PANA_RS20945, PANA_RS17990, PANA_RS05010, PANA_RS10435, PANA_RS19715, PANA_RS01380, PANA_RS17185, PANA_RS07570, PANA_RS07270, PANA_RS18755

Subsystem: Glycerophospholipid metabolism